Arginine and proline metabolism in an organism or community that the file does not name
Subsystem of iEcan (maureencarey/paradigm), a genome-scale metabolic model of an organism or community that the file does not name. It holds 10 reactions.
The model file names no subsystems; reactions are grouped by the subsystem or pathway that their identifiers have in BiGG, VMH, KEGG or MetaCyc, so a group may be only a fragment of its pathway.

- H2O + L-Prolinylglycine → Glycine + L-Proline in the cytoplasm. Aminopeptidase (pro-gly), no gene assigned.
- H2O + Ubiquinone 6 + Spermidine → 1 3 Diaminopropane + 4-Aminobutanal + Ubiquinol 6 in the cytoplasm. Deoxyhypusine synthase  cytosolicmitochondrial, no gene assigned.
- Trans 4 Hydroxy L proline + NADP+ → L 1 Pyrroline 3 hydroxy 5 carboxylate + 2 H+ + NADPH in the cytoplasm. L hydroxyproline dehydrogenase  NADP   mitochondrial (EC 1.5.1.2, 1.5.1.12), no gene assigned.
- L 1 Pyrroline 3 hydroxy 5 carboxylate + 2 H2O + NAD+ → L erythro 4 Hydroxyglutamate + H+ + NADH in the cytoplasm. L-1-pyrroline-3-hydroxy-5-carboxylate dehydrogenase (EC 1.2.1.88, 1.5.1.12), no gene assigned.
- 2-Oxoglutarate + L erythro 4 Hydroxyglutamate → 4 Hydroxy 2 oxoglutarate + L-Glutamate in the cytoplasm. L erythro 4 Hydroxyglutamate2 oxoglutarate aminotransferase (EC 2.6.1.23), no gene assigned.
- Trans 4 Hydroxy L proline + NADP+ → L 1 Pyrroline 3 hydroxy 5 carboxylate + 2 H+ + NADPH in the mitochondrion. L hydroxyproline dehydrogenase  NADP   mitochondrial (EC 1.5.1.2, 1.5.1.12), no gene assigned.
- L 1 Pyrroline 3 hydroxy 5 carboxylate + 2 H2O + NADP+ → L erythro 4 Hydroxyglutamate + H+ + NADPH in the mitochondrion. L-1-Pyrroline-3-hydroxy-5-carboxylate:NADP+ oxidoreductase Arginine and proline metabolism EC:1.5.1.12 (EC 1.2.1.88), no gene assigned.
- L erythro 4 Hydroxyglutamate + Oxaloacetate → 4 Hydroxy 2 oxoglutarate + L-Aspartate in the mitochondrion. L-erythro-4-Hydroxyglutamate:2-oxoglutarate aminotransferase 2, mitochondrial, no gene assigned.
- 4 Hydroxy 2 oxoglutarate → Glyoxylate + Pyruvate in the mitochondrion. 2-dehydro-3-deoxy-phosphogluconate aldolase, mitochondrial (EC 4.1.3.16, 4.1.3.42), no gene assigned.
- Ornithine → Ammonium + L-Proline in the cytoplasm. Ornithine cyclodeaminase (EC 4.3.1.12), no gene assigned.